Organism: Mus musculus
Category: Metabolic
Propagated by homology from PW034436

## Description
A triglyceride (TG, triacylglycerol, TAG, or triacylglyceride) is an ester derived from glycerol and three fatty acids. Triglycerides are the main constituents of body fat in humans and other animals, as well as vegetable fat. They are also present in the blood to enable the bidirectional transference of adipose fat and blood glucose from the liver, and are a major component of human skin oils (Wikipedia). De novo biosynthesis of triglycerides is also known as the phosphatidic acid pathway, and it is mainly associated with the liver and adipose tissue. All membrane-localized enzymes are coloured dark green in the image. First, dihydroxyacetone phosphate (or glycerone phosphate) from glycolysis is used by the cytosolic enzyme glycerol-3-phosphate dehydrogenase [NAD(+)] to synthesize sn-glycerol 3-phosphate. Second, the mitochondrial outer membrane enzyme glycerol-3-phosphate acyltransferase esterifies an acyl-group to the sn-1 position of sn-glycerol 3-phosphate to form 1-acyl-sn-glycerol 3-phosphate (lysophosphatidic acid or LPA). The next three steps are localized to the endoplasmic reticulum membrane. The enzyme 1-acyl-sn-glycerol-3-phosphate acyltransferase converts LPA into phosphatidic acid (1,2-diacyl-sn-glycerol 3-phosphate) by esterifying an acyl-group to the sn-2 position of the glycerol backbone. Next, magnesium-dependent phosphatidate phosphatase catalyzes the conversion of phosphatidic acid into diacylglycerol. Last, the enzyme diacylglycerol O-acyltransferase synthesizes triacylglycerol from diacylglycerol and a fatty acyl-CoA.

## Reactions
1. NADH + Dihydroxyacetone phosphate + Hydrogen Ion => NAD + Glycerol 3-phosphate; catalysed by Glycerol-3-phosphate dehydrogenase [NAD(+)], cytoplasmic (Gpd1)
2. Nonadecanoyl-CoA + Glycerol 3-phosphate => Coenzyme A + LPA(19:0/0:0); catalysed by Glycerol-3-phosphate acyltransferase 1, mitochondrial (Gpam)
3. Transport: LPA(19:0/0:0) [Mitochondrial Outer Membrane] => LPA(19:0/0:0) [Endoplasmic Reticulum Membrane]
4. Isoheneicosanoyl-CoA + LPA(19:0/0:0) => Coenzyme A + PA(19:0/i-21:0); catalysed by 1-acyl-sn-glycerol-3-phosphate acyltransferase beta (Agpat2)
5. Water + PA(19:0/i-21:0) => DG(19:0/i-21:0/0:0) + Phosphate; catalysed by Phosphatidate phosphatase LPIN1 (Lpin1)
6. Isopentadecanoyl-CoA + DG(19:0/i-21:0/0:0) => Coenzyme A + TG(19:0/i-21:0/i-15:0); catalysed by Diacylglycerol O-acyltransferase 1 (Dgat1)

## Linked pathways
Glycolysis via Dihydroxyacetone phosphate

## Proteins
Diacylglycerol O-acyltransferase 1 (Dgat1, Q9Z2A7); Glycerol-3-phosphate acyltransferase 1, mitochondrial (Gpam, Q61586); Phosphatidate phosphatase LPIN1 (Lpin1, Q91ZP3); 1-acyl-sn-glycerol-3-phosphate acyltransferase beta (Agpat2, Q8K3K7); Glycerol-3-phosphate dehydrogenase [NAD(+)], cytoplasmic (Gpd1, P13707)

## Metabolites
Coenzyme A; DG(19:0/i-21:0/0:0); Dihydroxyacetone phosphate; Glycerol 3-phosphate; Hydrogen Ion; Isoheneicosanoyl-CoA; Isopentadecanoyl-CoA; LPA(19:0/0:0); NAD; NADH; Nonadecanoyl-CoA; PA(19:0/i-21:0); Phosphate; TG(19:0/i-21:0/i-15:0); Water

## References
PMID 8944226

Pathway: De Novo Triacylglycerol Biosynthesis TG(19:0/i-21:0/i-15:0) (SMP0101726, PW102766)